Methane metabolism in [Clostridium] symbiosum (metagenomic species pangenome msp_0086)
Subsystem of Gut microbiome atlas model msp_0086, a genome-scale metabolic model of [Clostridium] symbiosum (metagenomic species pangenome msp_0086). It holds 7 reactions.
The model file names no subsystems; reactions are grouped by the subsystem or pathway that their identifiers have in BiGG, VMH, KEGG or MetaCyc, so a group may be only a fragment of its pathway.

- D-arabino-6-Phospho-hex-3-ulose <=> D-fructose-6-phosphate in the cytosol. rxn03644 (EC 5.-.-.-), no gene assigned.
- ATP + D-fructose-6-phosphate => ADP + D-fructose-1,6-bisphosphate in the cytosol. ATP:D-fructose-6-phosphate 1-phosphotransferase (EC 2.7.1.11), no gene assigned.
- H2O + D-fructose-1,6-bisphosphate => Phosphate + H+ + D-fructose-6-phosphate in the cytosol. D-Fructose-1,6-bisphosphate 1-phosphohydrolase (EC 3.1.3.11), no gene assigned.
- D-fructose-1,6-bisphosphate <=> Glycerone-phosphate + Glyceraldehyde3-phosphate in the cytosol. D-Fructose-1,6-bisphosphate D-glyceraldehyde-3-phosphate-lyase (EC 4.1.2.13), no gene assigned.
- Coenzyme F420 + H2 => Reduced coenzyme F420 in the cytosol. Hydrogen:(acceptor) oxidoreductase (EC 1.12.98.1), no gene assigned.
- H2O + Formylmethanofuran <=> Formate + Methanofuran in the cytosol. rxn07849 (EC 1.2.99.5), no gene assigned.
- NADP + Formate => NADPH + CO2 in the cytosol. Formate:NADP+ oxidoreductase (EC 1.2.1.43), no gene assigned.